Triacylglycerol metabolism TG(14:0/14:0/28:0) (PW007870)

Organism: Saccharomyces cerevisiae S288C
Source: YMDB

Reactions of these enzymes among the pathway's metabolites:
1. DG(14:0/28:0/0:0) + Cytidine triphosphate => PA(14:0/14:0) + Hydrogen Ion + CDP; enzyme: CTP-dependent diacylglycerol kinase 1 (DGK1)
2. PA(14:0/14:0) + Water => DG(14:0/28:0/0:0) + Phosphate; enzyme: Phosphatidic acid phosphohydrolase 1 (PAH1)
3. DG(14:0/28:0/0:0) + water => hydron + Palmitic acid + MG(14:0/0:0/0:0); enzyme: Lipase 3 (TGL3)
4. MG(14:0/0:0/0:0) + water => Palmitic acid + hydron + Glycerol; enzyme: Monoglyceride lipase (YJU3)

Proteins:
Diacylglycerol O-acyltransferase 1 (DGA1, YOR245C, Q08650); Probable 1-acyl-sn-glycerol-3-phosphate acyltransferase (SLC1, YDL052C, P33333); Glycerol-3-phosphate O-acyltransferase 1 (GPT1, YBL011W, P32784); Glycerol-3-phosphate O-acyltransferase 2 (GPT2, YKR067W, P36148); Lysophospholipid acyltransferase (ALE1, YOR175C, Q08548); CTP-dependent diacylglycerol kinase 1 (DGK1, YOR311C, Q12382); Sterol esterase TGL1 (TGL1, YKL140W, P34163); Lipase 2 (TGL2, YDR058C, P54857); Lipase 3 (TGL3, YMR313C, P40308); Lipase 5 (TGL5, YOR081C, Q12043); Lipase 4 (TGL4, YKR089C, P36165); Monoglyceride lipase (YJU3, YKL094W, P28321); Phosphatidic acid phosphohydrolase 1 (PAH1, YMR165C, P32567); Lysophosphatidic acid:oleoyl-CoA acyltransferase 1 (LOA1, YPR139C, Q06508)

Metabolites:
Coenzyme A; CDP; Palmitic acid; Glycerol 3-phosphate; Cytidine triphosphate; Glycerol; cerotic acid; hydron; water; phosphate; PA(16:0/16:1(9Z)); DG(14:0/28:0/0:0); LPA(14:0/0:0); MG(14:0/0:0/0:0); PA(14:0/14:0); TG(14:0/14:0/28:0)